A KEGG organism pathway
Organism: Pseudomonas putida DLL-E4 (Prokaryotes > Bacteria > other Gammaproteobacteria > Pseudomonas)
Genes are placed on KEGG's reference pathway by orthology. The organism may not use every step.

Genes:
- DW66_1076: single-stranded-DNA-specific exonuclease RecJ [K07462; EC 3.1.-.-]
- DW66_1410: single-stranded-DNA-specific exonuclease RecJ [K07462; EC 3.1.-.-]
- DW66_0495: single-stranded DNA-binding protein [K03111]
- DW66_0023: recombination protein F [K03629]
- DW66_4604: DNA repair protein RecO [K03584]
- DW66_4097: recombination protein RecR [K06187]
- DW66_1172: recombinase A [K03553]
- DW66_1173: recA protein [K03553]
- DW66_1204: recombinase RecA [K03553]
- DW66_1566: recombinase A [K03553]
- DW66_0098: DNA polymerase I [K02335; EC 2.7.7.7]
- DW66_4440: Holliday junction DNA helicase RuvA [K03550]
- DW66_4439: Holliday junction DNA helicase RuvB [K03551; EC 5.6.2.4]
- DW66_4441: Holliday junction resolvase [K01159; EC 3.1.21.10]
- DW66_5729: ATP-dependent DNA helicase RecG [K03655; EC 5.6.2.4]
- DW66_4906: exodeoxyribonuclease V subunit beta [K03582; EC 3.1.11.5]
- DW66_4907: exodeoxyribonuclease V subunit gamma [K03583; EC 3.1.11.5]
- DW66_4905: exodeoxyribonuclease V subunit alpha [K03581; EC 3.1.11.5]
- DW66_1152: DNA polymerase III subunit alpha [K02337; EC 2.7.7.7]
- DW66_1486: DNA polymerase III subunit alpha [K02337; EC 2.7.7.7]
- DW66_0022: DNA polymerase III subunit beta [K02338; EC 2.7.7.7]
- DW66_4099: DNA polymerase III subunits gamma and tau [K02343; EC 2.7.7.7]
- DW66_5028: DNA polymerase III subunit delta [K02340; EC 2.7.7.7]
- DW66_1840: DNA polymerase III subunit delta [K02341; EC 2.7.7.7]
- DW66_0363: DNA polymerase III subunit epsilon [K02342; EC 2.7.7.7]
- DW66_3985: DNA polymerase III subunit epsilon [K02342; EC 2.7.7.7]
- DW66_4998: DNA polymerase III subunit epsilon [K02342; EC 2.7.7.7]
- DW66_0969: DNA polymerase III subunit chi [K02339; EC 2.7.7.7]
- DW66_5325: primosome assembly protein PriA [K04066; EC 5.6.2.4]

This pathway is Homologous recombination - Pseudomonas putida DLL-E4.
KEGG pathway ppud03440
Class: Genetic Information Processing > Replication and repair
